Lipopolysaccharide biosynthesis in Pseudomonas aeruginosa UCBPP-PA14
Subsystem of iPau21_Payne2021 (morganskim2/GEMCM_2026), a genome-scale metabolic model of Pseudomonas aeruginosa UCBPP-PA14. It holds 41 reactions and 33 genes.

1. UTP-glucose-1-phosphate uridylyltransferase (irreversible) (rxn00213), EC 2.7.7.9
   UTP + Glucose-1-phosphate <-> PPi + UDP-glucose  (default)
   Genes: galU [PA14_38350]
   Note: *PY 04/24/14 Added for LPS antigen B-band synthesis (virulence factor). Taken from SEED master list. Gene is also known as galU.

2. alpha 1,3-glucosyltransferase (rxn13867)
   3 UDP-glucose + Pseudomonas aeruginosa LPS core precursor 3 + KDO2-lipidA -> 3 UDP + Pseudomonas aeruginosa LPS core precursor 4 + KDO2-lipidA  (default)
   Genes: waaG [PA14_66230]
   Note: *PY 04/23/14 Added for LPS antigen B-band synthesis (virulence factor). Taken from SEED master list, which was converted from iMO1056.

3. L-rhamnotransferase (rxn13868)
   2 dTDP-rhamnose + Pseudomonas aeruginosa LPS core precursor 4 + KDO2-lipidA + 2 H+ -> 2 dTDP + Pseudomonas aeruginosa LPS core precursor 5 + KDO2-lipidA  (default)
   Note: *PY 04/23/14 Added for LPS antigen B-band synthesis (virulence factor). Taken from SEED master list, which was converted from iMO1056.

4. b-D-glucosyltransferase (rxn13869)
   UDP-glucose + Pseudomonas aeruginosa LPS core precursor 5 + KDO2-lipidA -> UDP + Pseudomonas aeruginosa LPS core precursor 6 + KDO2-lipidA  (default)
   Genes: waaG [PA14_66230]
   Note: *PY 04/23/14 Added for LPS antigen B-band synthesis (virulence factor). Taken from SEED master list, which was converted from iMO1056.

5. Pseudomonas aeruginosa LPS lumped 2,4,and 6 heptokinases (rxn13870)
   3 ATP + Pseudomonas aeruginosa LPS core precursor 6 + KDO2-lipidA -> 3 ADP + 3 H+ + Pseudomonas aeruginosa LPS core precursor 7 + KDO2-lipidA  (default)
   Genes: waaP [PA14_66220] and waaX [PA14_66210]
   Note: *PY 04/23/14 Added for LPS antigen B-band synthesis (virulence factor). Taken from SEED master list, which was converted from iMO1056.

6. Pseudomonas aeruginosa LPS lumped L-ala and CONH2 addition reaction (rxn13871)
   L-Alanine + Carbamoylphosphate + Pseudomonas aeruginosa LPS core precursor 7 + KDO2-lipidA -> H2O + Phosphate + Pseudomonas aeruginosa LPS core + KDO2-lipidA  (default)
   Note: *PY 04/23/14 Added for LPS antigen B-band synthesis (virulence factor). Taken from SEED master list, which was converted from iMO1056.

7. Pseudomonas aeruginosa LPS B band synthesis (rxn13877)
   Pseudomonas aeruginosa LPS core + KDO2-lipidA + Man(2NAc3N)(3,-CH3C=NH)A-(beta1,4)-Man(2NAc3NAc)A-(beta1,3)-Fuc2NAc-PP-Undecaprenyl + H+ <-> Bactoprenyl diphosphate + Pseudomonas aeruginosa B-band lipopolysaccharide  (default)
   Genes: orfE [PA14_23390] and wzz [PA14_23360]
   Note: *JAB 01/19/15 - Tentative assignment of PA14_23390 as homolog of PA3153 (1E-10 hit to wzx), PA14_23360 annotated as wzz, no guess at all for PA3154 (wzy) so removing for now

8. Pseudomonas aeruginosa LPS A-band synthesis (rxn13876)
   Pseudomonas aeruginosa LPS core + KDO2-lipidA + Rha-(a1,2)-Rha-(a1,3)-Rha-(a1,3)-Rha-(a1,3)-N-acetylglucosamine pyrophosphorylundecaprenol + H+ -> Bactoprenyl diphosphate + Pseudomonas aeruginosa A-band lipopolysaccharide  (default)
   Note: *PY 04/24/14 Added for LPS antigen A-band synthesis (virulence factor). Taken from SEED master list. Cross-checked from iMO1056.

9. Fuc2NAc-PP-undecap synthesis (rxn13833)
   Undecaprenylphosphate + UDP-N-acetyl fucosamine <-> UMP + Fuc2NAc-PP-Undecaprenyl  (default)
   Genes: orfN [PA14_23460]

10. UDP-diacyl-GlcN pyrophosphatase (rxn13884)
   H2O + UDP-2-NH-(3OH-C12:0),3-O-(3OH-C10:0)glucosamine <-> 2 H+ + UMP + Pseudomonas aeruginosa Lipid X  (default)
   Genes: PA14_41400
   Note: *JAB 02/21/14 - added to enable lipid-A synthesis

11. UDP-N-acetylglucosamine:undecaprenylphosphate N-acetylglucosamine -1-phosphate transferase (rxn08040), EC 2.7.8.33
   UDP-N-acetylglucosamine + Undecaprenylphosphate <-> UMP + Undecaprenyl diphospho N-acetyl-glucosamine  (default)
   Genes: orfN [PA14_23460]

12. Man(2NAc3NAc)A-(beta1,3)-Fuc2NAc-PP-undecap synthesis (rxn13922)
   UDP-N-acetyl-D-mannosamine (2NAc(CH3C=NH)) acid + Fuc2NAc-PP-Undecaprenyl <-> UMP + Man(2NAc3NAc)A-(beta1,3)-Fuc2NAc-PP-Undecaprenyl  (default)
   Genes: orfJ [PA14_23410]
   Note: *JAB 01/19/15 - Tentative assignment of PA14_23410 as closest homolog of PA3147; ASB 03/24/14 - tentative subsystem assignment

13. Man(2NAc3N)(3,-CH3C=NH)A-(beta1,4)-Man(2NAc3NAc)A-(beta1,3)-Fuc2NAc-PP-undecap synthesis (rxn13923)
   UDP-N-acetyl-D-manosamine (2NAc3NAc) acid + Man(2NAc3NAc)A-(beta1,3)-Fuc2NAc-PP-Undecaprenyl <-> UMP + Man(2NAc3N)(3,-CH3C=NH)A-(beta1,4)-Man(2NAc3NAc)A-(beta1,3)-Fuc2NAc-PP-Undecaprenyl  (default)
   Genes: orfL [PA14_23440]
   Note: *JAB 01/19/15 - Tentative assignment of PA14_23440 as closest homolog of PA3149; ASB 03/24/14 - tentative subsystem assignment

14. Rha-(a1,3)-GlcNac-pyrophosphorylundecaprenol synthesis (rxn13899)
   Undecaprenyl diphospho N-acetyl-glucosamine + GDP-D-rhamnose + 3 H+ -> UMP + Rha-(alpha1,3)-N-acetylglucosamine pyrophosphorylundecaprenol  (default)
   Genes: wbpZ [PA14_71910]
   Note: *PY 04/24/14 Added for LPS antigen A-band synthesis (virulence factor). Taken from SEED master list. Cross-checked from iMO1056.

15. Rha-(a1,3)-Rha-(a1,3)-Rha-(a1,3)-GlcNac-pyrophosphorylundecaprenol synthesis (rxn13900)
   2 GDP-D-rhamnose + Rha-(alpha1,3)-N-acetylglucosamine pyrophosphorylundecaprenol + 6 H+ -> 2 GMP + Rha-(a1,3)-Rha-(a1,3)-Rha-(a1,3)-N-acetylglucosamine pyrophosphorylundecaprenol  (default)
   Genes: wbpY [PA14_71920]
   Note: *PY 04/24/14 Added for LPS antigen A-band synthesis (virulence factor). Taken from SEED master list. Cross-checked from iMO1056.

16. A-band O-antigen synthesis (rxn13901)
   GDP-D-rhamnose + Rha-(a1,3)-Rha-(a1,3)-Rha-(a1,3)-N-acetylglucosamine pyrophosphorylundecaprenol + 3 H+ -> GMP + Rha-(a1,2)-Rha-(a1,3)-Rha-(a1,3)-Rha-(a1,3)-N-acetylglucosamine pyrophosphorylundecaprenol  (default)
   Genes: wbpX [PA14_71930]
   Note: *PY 04/24/14 Added for LPS antigen A-band synthesis (virulence factor). Taken from SEED master list. Cross-checked from iMO1056.

17. pseudomonas Lipid A disaccaride synthase (rxn13874), EC 2.4.1.182
   Pseudomonas aeruginosa Lipid X + UDP-2-NH-(3OH-C12:0),3-O-(3OH-C10:0)glucosamine <-> UDP + Pseudomonas Lipid A Disaccharide  (default)
   Genes: lpxB [PA14_17220]

18. Pseudomonas Tetraacyldisaccharide 4'kinase (rxn13880)
   ATP + Pseudomonas Lipid A Disaccharide <-> ADP + H+ + Pseudomonas aeruginosa Lipid A precursor  (default)
   Genes: lpxK [PA14_25510]

19. Pseudomonas Lipid A Reaction (rxn13872)
   Dodecanoyl-ACP + 2-hydroxydodecanoyl-[acyl-carrier protein] + Pseudomonas aeruginosa Lipid A precursor <-> 2 ACP + Pseudomonas aeruginosa Lipid A  (default)
   Genes: PA14_00120 or htrB [PA14_22050]

20. Pseudomonas lipid A reaction 2 (rxn13873)
   2 Dodecanoyl-ACP + Pseudomonas aeruginosa Lipid A precursor <-> 2 ACP + Pseudomonas aeruginosa Lipid A  (default)
   Genes: htrB [PA14_22050]

21. acyl-[acyl-carrier-protein]-UDP-N-acetylglucosamine O-acyltransferase (rxn13882)
   UDP-N-acetylglucosamine + (R)-3-Hydroxydecanoyl-[acyl-carrier protein] <-> ACP + UDP-3-O-(3OH-C10:0)-N-acetylglucosamine  (default)
   Genes: lpxA [PA14_17210]

22. Pseudomonas UDP-3-O-(acyl)glucosamine acyltransferase (rxn13881)
   D-3-Hydroxydodecanoyl-[acp] + UDP-3-O-(3OH-C10:0)-D-glucosamine <-> H+ + ACP + UDP-2-NH-(3OH-C12:0),3-O-(3OH-C10:0)glucosamine  (default)
   Genes: lpxD [PA14_17180]

23. UDP-3-0-acyl N-acetylglucosamine deacetylase (rxn13883)
   H2O + UDP-3-O-(3OH-C10:0)-N-acetylglucosamine <-> Acetate + UDP-3-O-(3OH-C10:0)-D-glucosamine  (default)
   Genes: lpxC [PA14_57260]

24. 3-deoxy-D-manno-octulosonic acid transferase (rxn13878)
   CMP-KDO + Pseudomonas aeruginosa Lipid A <-> CMP + H+ + Pseudomonas aeruginosa KDO-lipidA  (default)
   Genes: waaA [PA14_65960]

25. 3-deoxy-D-manno-octulosonic acid transferase (rxn13879)
   CMP-KDO + Pseudomonas aeruginosa KDO-lipidA <-> CMP + H+ + Pseudomonas aeruginosa KDO2-lipidA  (default)
   Genes: waaA [PA14_65960]

26. heptosyltransferase I (rPY00222)
   ADP-L-glycero-D-manno-heptose + Pseudomonas aeruginosa KDO2-lipidA -> ADP + Pseudomonas aeruginosa LPS core precursor 1 + KDO2-lipidA  (default)
   Genes: waaC [PA14_66240]
   Note: *PY 04/23/14 Added for LPS antigen B-band synthesis (virulence factor). Was not translated into SEED from iMO1056 probably because there were syntax problems regarding adphep-D,D and adphep-D,L in the original iMO1056 model. The comma in the metabolite name messed things up.

27. heptosyltransferase II (rPY00221)
   ADP-L-glycero-D-manno-heptose + Pseudomonas aeruginosa LPS core precursor 1 + KDO2-lipidA -> ADP + Pseudomonas aeruginosa LPS core precursor 2 + KDO2-lipidA  (default)
   Genes: waaF [PA14_66250]
   Note: *PY 04/23/14 Added for LPS antigen B-band synthesis (virulence factor). Was not translated into SEED from iMO1056 probably because there were syntax problems regarding adphep-D,D and adphep-D,L in the original iMO1056 model. The comma in the metabolite name messed things up.

28. alpha 1,3-glucosyltransferase (rxn13866)
   UDP-galactose + Pseudomonas aeruginosa LPS core precursor 2 + KDO2-lipidA -> UDP + Pseudomonas aeruginosa LPS core precursor 3 + KDO2-lipidA  (default)
   Genes: waaG [PA14_66230]
   Note: *PY 04/23/14 Added for LPS antigen B-band synthesis (virulence factor). Taken from SEED master list, which was converted from iMO1056.

29. UDP-N-acetylglucosamine 2-epimerase (rxn00297), EC 5.1.3.14
   UDP-N-acetylglucosamine <-> UDP-N-acetyl-D-mannosamine  (default)
   Genes: orfK [PA14_23370]
   Note: *JAB 01/19/15 - Tentative assignment of PA14_23370 as closest homolog of PA3148; ASB 03/24/14 - tentative subsystem assignment

30. UDP-N-acetyl-mannosamine aminase (rxn13912)
   NH3 + UDP-N-acetyl-D-mannosamine <-> H+ + UDP-N-acetyl-D-mannosamine-3-N  (default)
   Note: *DDP 8/12/20 removed unassigned GPR *JAB 01/19/15 - no good hit to PA3155, leaving as unassigned to complete pathway, but slim chance there is link to PA14_69150 *ASB 03/24/14 - tentative subsystem assignment

31. UDP-N-acetyl-mannosamine-3-N dehydrogenase (rxn13911)
   UDP-N-acetyl-D-mannosamine-3-N <-> H+ + UDP-N-acetyl-D-mannosamine (2NAc3N) acid  (default)
   Genes: orfH [PA14_23380]
   Note: *JAB 01/19/15 - Tentative assignment of PA14_23380 as closest homolog of PA3159 (wbpA); ASB 03/24/14 - tentative subsystem assignment

32. UDP-N-acetyl-mannosamine (2NAc3N) acid (CH3C=NH) addase (rxn13926)
   UDP-N-acetyl-D-mannosamine (2NAc3N) acid -> UDP-N-acetyl-D-mannosamine (2NAc(CH3C=NH)) acid  (default)
   Note: *PY 04/23/14 Added for LPS antigen B-band synthesis (virulence factor). Taken from SEED master list, which was converted from iMO1056.

33. 3-deoxy -D-manno-octulosonic -acid 8-phosphate synthase (rxn02331), EC 2.5.1.55, 4.1.2.16
   H2O + Phosphoenolpyruvate + D-Arabinose5-phosphate -> Phosphate + H+ + 3-Deoxy-D-manno-octulosonate8-phosphate  (default)
   Genes: kdsA [PA14_17310]
   Note: *JAB 01/31/14 - switched reaction directionality syntax, function still matches SEED/MetaCyc

34. 3-deoxy-manno-octulosonate-8-phosphatase (rxn02404), EC 3.1.3.45
   H2O + 3-Deoxy-D-manno-octulosonate8-phosphate -> Phosphate + H+ + KDO  (default)
   Genes: PA14_57900

35. 3-deoxy-manno-octulosonate cytidylyltransferase (rxn02405), EC 2.7.7.38
   CTP + KDO -> PPi + CMP-KDO + H+  (default)
   Genes: kdsB [PA14_25530]

36. sedoheptulose 7-phosphate isomerase (rxn03917), EC 5.-.-.-
   Sedoheptulose7-phosphate <-> D-Glycero-D-manno-heptose7-phosphate  (default)
   Genes: PA14_57500

37. D-glycero-D-manno-heptose 7-phosphate kinase (rxn03918), EC 2.7.-.-, 2.7.1.-
   ATP + D-Glycero-D-manno-heptose7-phosphate <-> ADP + D-Glycero-D-manno-heptose1-7-bisphosphate  (default)
   Genes: rfaE [PA14_66060]

38. D-glycero-D-manno-heptose 1,7-bisphosphate phosphatase (rxn03919), EC 3.1.-.-
   H2O + D-Glycero-D-manno-heptose1-7-bisphosphate -> Phosphate + H+ + D-Glycero-D-manno-heptose1-phosphate  (default)
   Genes: PA14_00070

39. D-glycero-D-manno-hepose 1-phosphate adenyltransferase (rxn03916), EC 2.7.-.-, 2.7.7.-
   ATP + D-Glycero-D-manno-heptose1-phosphate <-> PPi + ADP-D-glycero-D-manno-heptose  (default)
   Genes: rfaE [PA14_66060]

40. ADP-D-glycero-D-manno-heptose epimerase (rxn03511), EC 5.1.3.20
   ADP-D-glycero-D-manno-heptose -> ADP-L-glycero-D-manno-heptose  (default)
   Genes: rfaD [PA14_20890]

41. Arabinose-5-phosphate isomerase (rxn01117), EC 5.3.1.13
   D-Arabinose5-phosphate <-> D-Ribulose5-phosphate  (default)
   Genes: yrbH [PA14_57890]

Genes: PA14_00120, htrB, orfE, wzz, waaP, waaX, PA14_00070, PA14_41400, galU, kdsB, lpxK, orfN, orfJ, orfK, orfL, orfH, rfaD, kdsA, lpxB, lpxA, lpxD, lpxC, PA14_57500, yrbH, PA14_57900, waaA, rfaE, waaG, waaC, waaF, wbpZ, wbpY, wbpX